One subsystem of Path2Models BMID000000142494, a genome-scale metabolic model of Neisseria meningitidis serogroup B (strain M01-240355): 5 reactions and 7 genes.
The model assigns no subsystems; reactions are grouped by the KEGG pathway of their KEGG reaction, so a group may be only a fragment of its pathway. Arrows are two-way because the pipeline did not curate directions.

1. R03898, EC 4.2.1.35
   H2O + citraconate(2-) <=> D-erythro-3-methylmalate(2-)  (intracellular)
   Genes: NMBM01240355_1191 or NMBM01240355_1193

2. (2R,3S)-3-methylmalate:NAD+ oxidoreductase, EC 1.1.1.85, 1.1.1.n5
   NADH(2-) + CO(2) + 2-oxobutanoate <=> D-erythro-3-methylmalate(2-) + NAD(+)  (intracellular)
   Genes: NMBM01240355_1195

3. (R)-2-Methylmalate hydro-lyase, EC 4.2.1.35
   H2O + citraconate(2-) <=> D-citramalate(2-)  (intracellular)
   Genes: NMBM01240355_1191 or NMBM01240355_1193

4. pyruvate:pyruvate acetaldehydetransferase (decarboxylating), EC 2.2.1.6, 4.1.3.18
   H(+) + 2 pyruvate <=> CO(2) + 2-acetyllactate  (intracellular)
   Genes: NMBM01240355_1488 or NMBM01240355_1489

5. Itaconate:CoA ligase (ADP-forming), EC 6.2.1.5
   CoA + itaconate(2-) + ATP <=> itaconyl-CoA(5-) + ADP + phosphate  (intracellular)
   Genes: NMBM01240355_0956 or NMBM01240355_0957

Genes: NMBM01240355_1191, NMBM01240355_1193, NMBM01240355_1195, NMBM01240355_1488, NMBM01240355_1489, NMBM01240355_0956, NMBM01240355_0957

Subsystem: C5-Branched dibasic acid metabolism